Cardiolipin Biosynthesis CL(18:2(9Z,12Z)/16:1(9Z)/18:0/20:5(5Z,8Z,11Z,14Z,17Z)) (SMP0656970)

Organism: Rattus norvegicus
Category: Metabolite Pathway / Metabolic
Propagated by homology from SMP0217069

Summary
Cardiolipin (CL) is an important component of the inner mitochondrial membrane where it constitutes about 20% of the total lipid composition. It is essential for the optimal function of numerous enzymes that are involved in mitochondrial energy metabolism (Wikipedia). Cardiolipin biosynthesis occurs mainly in the mitochondria, but there also exists an alternative synthesis route for CDP-diacylglycerol that takes place in the endoplasmic reticulum. This second route may supplement this pathway. All membrane-localized enzymes are coloured dark green in the image. First, dihydroxyacetone phosphate (or glycerone phosphate) from glycolysis is used by the cytosolic enzyme glycerol-3-phosphate dehydrogenase [NAD(+)] to synthesize sn-glycerol 3-phosphate. Second, the mitochondrial outer membrane enzyme glycerol-3-phosphate acyltransferase esterifies an acyl-group to the sn-1 position of sn-glycerol 3-phosphate to form 1-acyl-sn-glycerol 3-phosphate (lysophosphatidic acid or LPA). Third, the enzyme 1-acyl-sn-glycerol-3-phosphate acyltransferase converts LPA into phosphatidic acid (PA or 1,2-diacyl-sn-glycerol 3-phosphate) by esterifying an acyl-group to the sn-2 position of the glycerol backbone. PA is then transferred to the inner mitochondrial membrane to continue cardiolipin synthesis. Fourth, magnesium-dependent phosphatidate cytidylyltransferase catalyzes the conversion of PA into CDP-diacylglycerol. Fifth, CDP-diacylglycerol--glycerol-3-phosphate 3-phosphatidyltransferase synthesizes phosphatidylglycerophosphate (PGP). Sixth, phosphatidylglycerophosphatase and protein-tyrosine phosphatase dephosphorylates PGP to form phosphatidylglycerol (PG). Last, cardiolipin synthase catalyzes the synthesis of cardiolipin by transferring a phosphatidyl group from a second CDP-diacylglycerol to PG. It requires a divalent metal cation cofactor.

References
PMID 15057822, PMID 22673903, PMID 15489334, PMID 15632090